Biosynthesis of cofactors - Halomonas aestuarii (part 1 of 2)
KEGG pathway hsi01240
Organism: Halomonas aestuarii (Prokaryotes > Bacteria > other Gammaproteobacteria > Halomonas)
Genes are placed on KEGG's reference pathway by orthology. The organism may not use every step.
Class: Pathway map

Heme biosynthesis, plants and bacteria, glutamate => heme (module M00121, complete in this genome)
(1) L-Glutamate => L-Glutamyl-tRNA(Glu). tRNA(Glu) + L-Glutamate + ATP <=> L-Glutamyl-tRNA(Glu) + Diphosphate + AMP (R05578, EC 6.1.1.17). Catalysed by glutamyl-tRNA synthetase: BOX17_12530.
(2) L-Glutamyl-tRNA(Glu) => (S)-4-Amino-5-oxopentanoate. L-Glutamyl-tRNA(Glu) + NADPH + H+ <=> (S)-4-Amino-5-oxopentanoate + tRNA(Glu) + NADP+ (R04109, EC 1.2.1.70). Catalysed by glutamyl-tRNA reductase: BOX17_02175.
(3) (S)-4-Amino-5-oxopentanoate => 5-Aminolevulinate. 5-Aminolevulinate <=> (S)-4-Amino-5-oxopentanoate (R02272, EC 5.4.3.8). Catalysed by glutamate-1-semialdehyde 2,1-aminomutase: BOX17_07890.
(4) 5-Aminolevulinate => Porphobilinogen. 2 5-Aminolevulinate <=> Porphobilinogen + 2 H2O (R00036, EC 4.2.1.24). Catalysed by porphobilinogen synthase: BOX17_10070.
(5) Porphobilinogen => Hydroxymethylbilane. 4 Porphobilinogen + H2O <=> Hydroxymethylbilane + 4 Ammonia (R00084, EC 2.5.1.61). Catalysed by hydroxymethylbilane synthase: BOX17_08430.
(6) Hydroxymethylbilane => Uroporphyrinogen III. Hydroxymethylbilane <=> Uroporphyrinogen III + H2O (R03165, EC 4.2.1.75). Catalysed by uroporphyrinogen-III synthase: BOX17_08435.
(7) Uroporphyrinogen III => Coproporphyrinogen III. Uroporphyrinogen III <=> Coproporphyrinogen III + 4 CO2 (R03197, EC 4.1.1.37). Catalysed by uroporphyrinogen decarboxylase: BOX17_08195.
(8) Coproporphyrinogen III => Protoporphyrinogen IX. Coproporphyrinogen III + Oxygen <=> Protoporphyrinogen IX + 2 CO2 + 2 H2O (R03220, EC 1.3.3.3). Catalysed by coproporphyrinogen III oxidase: BOX17_05430. Alternatively: Coproporphyrinogen III + 2 S-Adenosyl-L-methionine <=> Protoporphyrinogen IX + 2 CO2 + 2 L-Methionine + 2 5'-Deoxyadenosine (R06895, EC 1.3.98.3). Catalysed by oxygen-independent coproporphyrinogen III oxidase: BOX17_07195, BOX17_11120.
(9) Protoporphyrinogen IX => Protoporphyrin. Protoporphyrinogen IX + 3 Acceptor <=> Protoporphyrin + 3 Reduced acceptor (R12605, EC 1.3.99.-). Catalysed by protoporphyrinogen IX oxidase: BOX17_07880.
(10) Protoporphyrin => Heme. Protoporphyrin + Fe2+ <=> Heme + 2 H+ (R00310, EC 4.98.1.1). Catalysed by protoporphyrin/coproporphyrin ferrochelatase: BOX17_11300.

Riboflavin biosynthesis, plants and bacteria, GTP => riboflavin/FMN/FAD (module M00125, complete in this genome)
(1) GTP => 2,5-Diamino-6-(5-phospho-D-ribosylamino)pyrimidin-4(3H)-one. GTP + 4 H2O <=> Formate + 2,5-Diamino-6-(5-phospho-D-ribosylamino)pyrimidin-4(3H)-one + 2 Orthophosphate (R00425, EC 3.5.4.25). Catalysed by GTP cyclohydrolase II: BOX17_08190, BOX17_12170; 3,4-dihydroxy 2-butanone 4-phosphate synthase / GTP cyclohydrolase II: BOX17_03570.
(2) 2,5-Diamino-6-(5-phospho-D-ribosylamino)pyrimidin-4(3H)-one => 5-Amino-6-(5'-phosphoribosylamino)uracil. 2,5-Diamino-6-(5-phospho-D-ribosylamino)pyrimidin-4(3H)-one + H2O <=> 5-Amino-6-(5'-phosphoribosylamino)uracil + Ammonia (R03459, EC 3.5.4.26). Catalysed by diaminohydroxyphosphoribosylaminopyrimidine deaminase / 5-amino-6-(5-phosphoribosylamino)uracil reductase: BOX17_03575, BOX17_12165.
(3) 5-Amino-6-(5'-phosphoribosylamino)uracil => 5-Amino-6-(5'-phospho-D-ribitylamino)uracil. 5-Amino-6-(5'-phospho-D-ribitylamino)uracil + NADP+ <=> 5-Amino-6-(5'-phosphoribosylamino)uracil + NADPH + H+ (R03458, EC 1.1.1.193). Catalysed by diaminohydroxyphosphoribosylaminopyrimidine deaminase / 5-amino-6-(5-phosphoribosylamino)uracil reductase: BOX17_03575, BOX17_12165.
(4) 5-Amino-6-(5'-phospho-D-ribitylamino)uracil => 5-Amino-6-(1-D-ribitylamino)uracil. 5-Amino-6-(5'-phospho-D-ribitylamino)uracil + H2O <=> 5-Amino-6-(1-D-ribitylamino)uracil + Orthophosphate (R07280, EC 3.1.3.104). Catalysed by FMN hydrolase / 5-amino-6-(5-phospho-D-ribitylamino)uracil phosphatase: BOX17_08395.
(5) New starting compound: D-Ribulose 5-phosphate => L-3,4-Dihydroxybutan-2-one 4-phosphate. D-Ribulose 5-phosphate <=> L-3,4-Dihydroxybutan-2-one 4-phosphate + Formate (R07281, EC 4.1.99.12). Catalysed by 3,4-dihydroxy 2-butanone 4-phosphate synthase / GTP cyclohydrolase II: BOX17_03570.
(6) 5-Amino-6-(1-D-ribitylamino)uracil + L-3,4-Dihydroxybutan-2-one 4-phosphate => 6,7-Dimethyl-8-(D-ribityl)lumazine. 5-Amino-6-(1-D-ribitylamino)uracil + L-3,4-Dihydroxybutan-2-one 4-phosphate <=> 6,7-Dimethyl-8-(D-ribityl)lumazine + 2 H2O + Orthophosphate (R04457, EC 2.5.1.78). Catalysed by 6,7-dimethyl-8-ribityllumazine synthase: BOX17_03565.
(7) 6,7-Dimethyl-8-(D-ribityl)lumazine => Riboflavin. 2 6,7-Dimethyl-8-(D-ribityl)lumazine <=> Riboflavin + 5-Amino-6-(1-D-ribitylamino)uracil (R00066, EC 2.5.1.9). Catalysed by riboflavin synthase: BOX17_14445.
(8) Riboflavin => FMN. ATP + Riboflavin <=> ADP + FMN (R00549, EC 2.7.1.26). Catalysed by riboflavin kinase / FMN adenylyltransferase: BOX17_09375.
(9) FMN => FAD. ATP + FMN <=> Diphosphate + FAD (R00161, EC 2.7.7.2). Catalysed by riboflavin kinase / FMN adenylyltransferase: BOX17_09375.

Ubiquinone biosynthesis, prokaryotes, chorismate (+ polyprenyl-PP) => ubiquinol (module M00117, complete in this genome)
(1) Chorismate <=> 4-Hydroxybenzoate. 4-Hydroxybenzoate + Pyruvate <=> Chorismate (R01302, EC 4.1.3.40). Catalysed by chorismate lyase: BOX17_07655.
(2) 4-Hydroxybenzoate + all-trans-Polyprenyl diphosphate => 4-Hydroxy-3-polyprenylbenzoate. all-trans-Polyprenyl diphosphate + 4-Hydroxybenzoate <=> 4-Hydroxy-3-polyprenylbenzoate + Diphosphate (R05000, EC 2.5.1.39). Catalysed by 4-hydroxybenzoate polyprenyltransferase: BOX17_07660.
(3) 4-Hydroxy-3-polyprenylbenzoate => 2-Polyprenylphenol. 2-Polyprenylphenol + CO2 <=> 4-Hydroxy-3-polyprenylbenzoate (R04985, EC 4.1.1.98). Catalysed by 4-hydroxy-3-polyprenylbenzoate decarboxylase: BOX17_10040; flavin prenyltransferase: BOX17_13810.
(4) 2-Polyprenylphenol => 2-Polyprenyl-6-hydroxyphenol. 2-Polyprenylphenol + NADPH + H+ + Oxygen <=> 2-Polyprenyl-6-hydroxyphenol + NADP+ + H2O (R08768, EC 1.14.13.240). Catalysed by 2-polyprenylphenol 6-hydroxylase: BOX17_08070.
(5) 2-Polyprenyl-6-hydroxyphenol => 2-Polyprenyl-6-methoxyphenol. 2-Polyprenyl-6-hydroxyphenol + S-Adenosyl-L-methionine <=> 2-Polyprenyl-6-methoxyphenol + S-Adenosyl-L-homocysteine (R08769, EC 2.1.1.222). Catalysed by 2-polyprenyl-6-hydroxyphenyl methylase / 3-demethylubiquinone-9 3-methyltransferase: BOX17_15615.
(6) 2-Polyprenyl-6-methoxyphenol => 2-Methoxy-6-all-trans-polyprenyl-1,4-benzoquinol. 2-Polyprenyl-6-methoxyphenol + Oxygen <=> 2-Methoxy-6-all-trans-polyprenyl-1,4-benzoquinol + H2O (R12658, EC 1.14.13.-). Catalysed by 2-octaprenyl-6-methoxyphenol hydroxylase: BOX17_08065.
(7) 2-Methoxy-6-all-trans-polyprenyl-1,4-benzoquinol => 5-Methoxy-2-methyl-3-(all-trans-polyprenyl)benzene-1,4-diol. S-Adenosyl-L-methionine + 2-Methoxy-6-all-trans-polyprenyl-1,4-benzoquinol <=> S-Adenosyl-L-homocysteine + 5-Methoxy-2-methyl-3-(all-trans-polyprenyl)benzene-1,4-diol (R09737, EC 2.1.1.201). Catalysed by demethylmenaquinone methyltransferase / 2-methoxy-6-polyprenyl-1,4-benzoquinol methylase: BOX17_10110.
(8) 5-Methoxy-2-methyl-3-(all-trans-polyprenyl)benzene-1,4-diol => 3-Demethylubiquinol. 5-Methoxy-2-methyl-3-(all-trans-polyprenyl)benzene-1,4-diol + Reduced acceptor + Oxygen <=> 3-Demethylubiquinol + Acceptor + H2O (R12067, EC 1.14.99.60). Catalysed by 3-demethoxyubiquinol 3-hydroxylase: BOX17_11385.
(9) 3-Demethylubiquinol => Ubiquinol. S-Adenosyl-L-methionine + 3-Demethylubiquinol <=> S-Adenosyl-L-homocysteine + Ubiquinol (R12657, EC 2.1.1.64). Catalysed by 2-polyprenyl-6-hydroxyphenyl methylase / 3-demethylubiquinone-9 3-methyltransferase: BOX17_15615.

Ubiquinone biosynthesis, O2-independent, prokaryotes, chorismate (+ polyprenyl-PP) => ubiquinol (module M00989, complete in this genome)
(1) Chorismate <=> 4-Hydroxybenzoate. Reaction R01302 (BOX17_07655), as in step 1 of module M00117.
(2) 4-Hydroxybenzoate + all-trans-Polyprenyl diphosphate => 4-Hydroxy-3-polyprenylbenzoate. Reaction R05000 (BOX17_07660), as in step 2 of module M00117.
(3) 4-Hydroxy-3-polyprenylbenzoate => 2-Polyprenylphenol. Reaction R04985 (BOX17_10040, BOX17_13810), as in step 3 of module M00117.
(4) 2-Polyprenylphenol => 2-Polyprenyl-6-hydroxyphenol. 2-Polyprenylphenol + Prephenate + Acceptor <=> 2-Polyprenyl-6-hydroxyphenol + Phenylpyruvate + CO2 + Reduced acceptor (R13439, EC 1.97.1.15). Catalysed by 2-(all-trans-polyprenyl)phenol 6-hydroxylase (prephenate) UbiU: BOX17_07160; 2-(all-trans-polyprenyl)phenol 6-hydroxylase (prephenate) UbiV: BOX17_07165.
(5) 2-Polyprenyl-6-hydroxyphenol => 2-Polyprenyl-6-methoxyphenol. Reaction R08769 (BOX17_15615), as in step 5 of module M00117.
(6) 2-Polyprenyl-6-methoxyphenol => 2-Methoxy-6-all-trans-polyprenyl-1,4-benzoquinol. 2-Polyprenyl-6-methoxyphenol + Prephenate + Acceptor <=> 2-Methoxy-6-all-trans-polyprenyl-1,4-benzoquinol + Phenylpyruvate + CO2 + Reduced acceptor (R13440, EC 1.97.1.15). Catalysed by 2-(all-trans-polyprenyl)phenol 6-hydroxylase (prephenate) UbiU: BOX17_07160; 2-(all-trans-polyprenyl)phenol 6-hydroxylase (prephenate) UbiV: BOX17_07165.
(7) 2-Methoxy-6-all-trans-polyprenyl-1,4-benzoquinol => 5-Methoxy-2-methyl-3-(all-trans-polyprenyl)benzene-1,4-diol. Reaction R09737 (BOX17_10110), as in step 7 of module M00117.
(8) 5-Methoxy-2-methyl-3-(all-trans-polyprenyl)benzene-1,4-diol => 3-Demethylubiquinol. 5-Methoxy-2-methyl-3-(all-trans-polyprenyl)benzene-1,4-diol + Prephenate + Acceptor <=> 3-Demethylubiquinol + Phenylpyruvate + CO2 + Reduced acceptor (R13441, EC 1.97.1.15). Catalysed by 2-(all-trans-polyprenyl)phenol 6-hydroxylase (prephenate) UbiU: BOX17_07160; 2-(all-trans-polyprenyl)phenol 6-hydroxylase (prephenate) UbiV: BOX17_07165.
(9) 3-Demethylubiquinol => Ubiquinol. Reaction R12657 (BOX17_15615), as in step 9 of module M00117.

Pyridoxal phosphate biosynthesis, erythrose-4P => pyridoxal-P (module M00124, complete in this genome)
(1) D-Erythrose 4-phosphate <=> 4-Phospho-D-erythronate. D-Erythrose 4-phosphate + NAD+ + H2O <=> 4-Phospho-D-erythronate + NADH + H+ (R01825, EC 1.2.1.72). Catalysed by D-erythrose 4-phosphate dehydrogenase: gapA (BOX17_06440).
(2) 4-Phospho-D-erythronate <=> 2-Oxo-3-hydroxy-4-phosphobutanoate. 4-Phospho-D-erythronate + NAD+ <=> 2-Oxo-3-hydroxy-4-phosphobutanoate + NADH + H+ (R04210, EC 1.1.1.290). Catalysed by erythronate-4-phosphate dehydrogenase: BOX17_12885.
(3) 2-Oxo-3-hydroxy-4-phosphobutanoate <=> O-Phospho-4-hydroxy-L-threonine. O-Phospho-4-hydroxy-L-threonine + 2-Oxoglutarate <=> 2-Oxo-3-hydroxy-4-phosphobutanoate + L-Glutamate (R05085, EC 2.6.1.52). Catalysed by phosphoserine aminotransferase: BOX17_00260.
(4) O-Phospho-4-hydroxy-L-threonine => 2-Amino-3-oxo-4-phosphonooxybutyrate. O-Phospho-4-hydroxy-L-threonine + NAD+ <=> 2-Amino-3-oxo-4-phosphonooxybutyrate + NADH + H+ (R05681, EC 1.1.1.262). Catalysed by 4-hydroxythreonine-4-phosphate dehydrogenase: BOX17_11415.
(5) 2-Amino-3-oxo-4-phosphonooxybutyrate => 3-Amino-2-oxopropyl phosphate. 2-Amino-3-oxo-4-phosphonooxybutyrate <=> 3-Amino-2-oxopropyl phosphate + CO2 (R07406, EC 1.1.1.262). Catalysed by 4-hydroxythreonine-4-phosphate dehydrogenase: BOX17_11415.
(6) 3-Amino-2-oxopropyl phosphate => Pyridoxine phosphate. 3-Amino-2-oxopropyl phosphate + 1-Deoxy-D-xylulose 5-phosphate <=> Pyridoxine phosphate + Orthophosphate + 2 H2O (R05838, EC 2.6.99.2). Catalysed by pyridoxine 5-phosphate synthase: BOX17_01230.
(7) Pyridoxine phosphate => Pyridoxal phosphate. Pyridoxine phosphate + Oxygen <=> Hydrogen peroxide + Pyridoxal phosphate (R00278, EC 1.4.3.5). Catalysed by pyridoxamine 5'-phosphate oxidase: BOX17_15370.

Pyrimidine ribonucleotide biosynthesis, UMP => UDP/UTP,CDP/CTP (module M00052, complete in this genome)
(1) UMP <=> UDP. ATP + UMP <=> ADP + UDP (R00158, EC 2.7.4.22). Catalysed by uridylate kinase: BOX17_09950.
(2) UDP <=> UTP. ATP + UDP <=> ADP + UTP (R00156, EC 2.7.4.6). Catalysed by nucleoside-diphosphate kinase: BOX17_05360.
(3) UTP => CTP. ATP + UTP + Ammonia <=> ADP + Orthophosphate + CTP (R00571, EC 6.3.4.2). Catalysed by CTP synthase: BOX17_10210. Alternatively: ATP + UTP + L-Glutamine + H2O <=> ADP + Orthophosphate + CTP + L-Glutamate (R00573, EC 6.3.4.2). Catalysed by CTP synthase: BOX17_10210.
(4) CTP <=> CDP. ATP + CDP <=> ADP + CTP (R00570, EC 2.7.4.6). Catalysed by nucleoside-diphosphate kinase: BOX17_05360.

NAD biosynthesis, aspartate => quinolinate => NAD (module M00115, complete in this genome)
(1) L-Aspartate => Iminoaspartate. L-Aspartate + Oxygen <=> Iminoaspartate + Hydrogen peroxide (R00481, EC 1.4.3.16). Catalysed by L-aspartate oxidase: BOX17_00510.
(2) Iminoaspartate => Quinolinate. Quinolinate + 2 H2O + Orthophosphate <=> Iminoaspartate + Glycerone phosphate (R04292, EC 2.5.1.72). Catalysed by quinolinate synthase: BOX17_10960.
(3) Quinolinate => Nicotinate D-ribonucleotide. Nicotinate D-ribonucleotide + Diphosphate + CO2 <=> Quinolinate + 5-Phospho-alpha-D-ribose 1-diphosphate (R03348, EC 2.4.2.19). Catalysed by nicotinate-nucleotide pyrophosphorylase (carboxylating): BOX17_11015.
(4) Nicotinate D-ribonucleotide => Deamino-NAD+. ATP + Nicotinate D-ribonucleotide <=> Diphosphate + Deamino-NAD+ (R03005, EC 2.7.7.18). Catalysed by nicotinate-nucleotide adenylyltransferase: BOX17_13840.
(5) Deamino-NAD+ => NAD+. ATP + Deamino-NAD+ + L-Glutamine + H2O <=> AMP + Diphosphate + NAD+ + L-Glutamate (R00257, EC 6.3.5.1). Catalysed by NAD+ synthase (glutamine-hydrolysing): BOX17_09430.

Pantothenate biosynthesis, valine/L-aspartate => pantothenate (module M00119, complete in this genome)
(1) L-Valine <=> 3-Methyl-2-oxobutanoic acid. L-Valine + 2-Oxoglutarate <=> 3-Methyl-2-oxobutanoic acid + L-Glutamate (R01214, EC 2.6.1.42). Catalysed by branched-chain amino acid aminotransferase: BOX17_00585, BOX17_05560.
(2) 3-Methyl-2-oxobutanoic acid => 2-Dehydropantoate. 5,10-Methylenetetrahydrofolate + 3-Methyl-2-oxobutanoic acid + H2O <=> Tetrahydrofolate + 2-Dehydropantoate (R01226, EC 2.1.2.11). Catalysed by 3-methyl-2-oxobutanoate hydroxymethyltransferase: BOX17_08695.
(3) 2-Dehydropantoate => (R)-Pantoate. (R)-Pantoate + NADP+ <=> 2-Dehydropantoate + NADPH + H+ (R02472, EC 1.1.1.169). Catalysed by 2-dehydropantoate 2-reductase: BOX17_01185, BOX17_02525.
(4) New starting compound: L-Aspartate => beta-Alanine. L-Aspartate <=> beta-Alanine + CO2 (R00489, EC 4.1.1.11). Catalysed by aspartate 1-decarboxylase: BOX17_08685.
(5) (R)-Pantoate + beta-Alanine => Pantothenate. ATP + (R)-Pantoate + beta-Alanine <=> AMP + Diphosphate + Pantothenate (R02473, EC 6.3.2.1). Catalysed by pantoate--beta-alanine ligase: BOX17_08690.

Coenzyme A biosynthesis, pantothenate => CoA (module M00120, complete in this genome)
(1) Pantothenate => D-4'-Phosphopantothenate. ATP + Pantothenate <=> ADP + D-4'-Phosphopantothenate (R03018, EC 2.7.1.33). Catalysed by type III pantothenate kinase: BOX17_08900.
(2) D-4'-Phosphopantothenate => (R)-4'-Phosphopantothenoyl-L-cysteine. CTP + D-4'-Phosphopantothenate + L-Cysteine <=> CMP + Diphosphate + (R)-4'-Phosphopantothenoyl-L-cysteine (R04231, EC 6.3.2.5). Catalysed by phosphopantothenoylcysteine decarboxylase / phosphopantothenate---cysteine ligase: BOX17_09825.
(3) (R)-4'-Phosphopantothenoyl-L-cysteine => Pantetheine 4'-phosphate. (R)-4'-Phosphopantothenoyl-L-cysteine <=> Pantetheine 4'-phosphate + CO2 (R03269, EC 4.1.1.36). Catalysed by phosphopantothenoylcysteine decarboxylase / phosphopantothenate---cysteine ligase: BOX17_09825.
(4) Pantetheine 4'-phosphate => Dephospho-CoA. ATP + Pantetheine 4'-phosphate <=> Diphosphate + Dephospho-CoA (R03035, EC 2.7.7.3). Catalysed by pantetheine-phosphate adenylyltransferase: BOX17_06050.
(5) Dephospho-CoA => CoA. ATP + Dephospho-CoA <=> ADP + CoA (R00130, EC 2.7.1.24). Catalysed by dephospho-CoA kinase: BOX17_00215.

Biotin biosynthesis, pimeloyl-ACP/CoA => biotin (module M00123, complete in this genome)
(1) Pimeloyl-[acyl-carrier protein] => 8-Amino-7-oxononanoate. Pimeloyl-[acyl-carrier protein] + L-Alanine <=> 8-Amino-7-oxononanoate + Acyl-carrier protein + CO2 (R10124, EC 2.3.1.47). Catalysed by 8-amino-7-oxononanoate synthase: BOX17_13710.
(2) New starting compound: Pimeloyl-CoA => 8-Amino-7-oxononanoate. Pimeloyl-CoA + L-Alanine <=> 8-Amino-7-oxononanoate + CoA + CO2 (R03210, EC 2.3.1.47). Catalysed by 8-amino-7-oxononanoate synthase: BOX17_13710.
(3) 8-Amino-7-oxononanoate => 7,8-Diaminononanoate. S-Adenosyl-L-methionine + 8-Amino-7-oxononanoate <=> S-Adenosyl-4-methylthio-2-oxobutanoate + 7,8-Diaminononanoate (R03231, EC 2.6.1.62). Catalysed by adenosylmethionine---8-amino-7-oxononanoate aminotransferase: BOX17_13685.
(4) 7,8-Diaminononanoate => Dethiobiotin. ATP + 7,8-Diaminononanoate + CO2 <=> ADP + Orthophosphate + Dethiobiotin (R03182, EC 6.3.3.3). Catalysed by dethiobiotin synthetase: BOX17_13695.
(5) Dethiobiotin => Biotin. Dethiobiotin + Sulfur donor + 2 S-Adenosyl-L-methionine + 2 e- + 2 H+ <=> Biotin + 2 L-Methionine + 2 5'-Deoxyadenosine (R01078, EC 2.8.1.6). Catalysed by biotin synthase: BOX17_13715.

Molybdenum cofactor biosynthesis, GTP => molybdenum cofactor (module M00880, complete in this genome)
(1) GTP => (8S)-3',8-Cyclo-7,8-dihydroguanosine 5'-triphosphate. GTP + S-Adenosyl-L-methionine + Reduced acceptor <=> (8S)-3',8-Cyclo-7,8-dihydroguanosine 5'-triphosphate + 5'-Deoxyadenosine + L-Methionine + Acceptor (R09394, EC 4.1.99.22). Catalysed by GTP 3',8-cyclase: BOX17_14545.
(2) (8S)-3',8-Cyclo-7,8-dihydroguanosine 5'-triphosphate => Precursor Z. (8S)-3',8-Cyclo-7,8-dihydroguanosine 5'-triphosphate + H2O <=> Precursor Z + Diphosphate (R11372, EC 4.6.1.17). Catalysed by cyclic pyranopterin monophosphate synthase: BOX17_14535.
(3) Precursor Z => Molybdopterin. Precursor Z + 2 Thiocarboxy-[sulfur-carrier protein] <=> Molybdopterin + 2 Sulfur-carrier protein (R09395, EC 2.8.1.12). Catalysed by molybdopterin synthase catalytic subunit: BOX17_14540.
(4) Molybdopterin => Adenylated molybdopterin. ATP + Molybdopterin <=> Diphosphate + Adenylated molybdopterin (R09726, EC 2.7.7.75). Catalysed by molybdopterin adenylyltransferase: BOX17_06955, BOX17_15300.
(5) Adenylated molybdopterin => Molybdoenzyme molybdenum cofactor. Adenylated molybdopterin + Molybdate <=> Molybdoenzyme molybdenum cofactor + AMP + H2O (R09735, EC 2.10.1.1). Catalysed by molybdopterin molybdotransferase: BOX17_06950, BOX17_14530, BOX17_15295.

Adenine ribonucleotide biosynthesis, IMP => ADP,ATP (module M00049, complete in this genome)
(1) IMP => N6-(1,2-Dicarboxyethyl)-AMP. GTP + IMP + L-Aspartate <=> GDP + Orthophosphate + N6-(1,2-Dicarboxyethyl)-AMP (R01135, EC 6.3.4.4). Catalysed by adenylosuccinate synthase: BOX17_03145.
(2) N6-(1,2-Dicarboxyethyl)-AMP => AMP. N6-(1,2-Dicarboxyethyl)-AMP <=> Fumarate + AMP (R01083, EC 4.3.2.2). Catalysed by adenylosuccinate lyase: BOX17_12765.
(3) AMP => ADP. ATP + AMP <=> 2 ADP (R00127, EC 2.7.4.3). Catalysed by adenylate kinase: BOX17_11035.
(4) ADP => ATP. ATP + NDP <=> ADP + Nucleoside triphosphate (R00331, EC 2.7.4.6). Catalysed by nucleoside-diphosphate kinase: BOX17_05360.

C1-unit interconversion, prokaryotes (module M00140, complete in this genome)
(1) Tetrahydrofolate => 5,10-Methylenetetrahydrofolate. 5,10-Methylenetetrahydrofolate + Glycine + H2O <=> Tetrahydrofolate + L-Serine (R00945, EC 2.1.2.1). Catalysed by glycine hydroxymethyltransferase: glyA (BOX17_03710).
(2) 5,10-Methylenetetrahydrofolate <=> 5,10-Methenyltetrahydrofolate. 5,10-Methylenetetrahydrofolate + NADP+ <=> 5,10-Methenyltetrahydrofolate + NADPH (R01220, EC 1.5.1.5). Catalysed by methylenetetrahydrofolate dehydrogenase (NADP+) / methenyltetrahydrofolate cyclohydrolase: BOX17_14945.
(3) 5,10-Methenyltetrahydrofolate <=> 10-Formyltetrahydrofolate. 5,10-Methenyltetrahydrofolate + H2O <=> 10-Formyltetrahydrofolate + H+ (R01655, EC 3.5.4.9). Catalysed by methylenetetrahydrofolate dehydrogenase (NADP+) / methenyltetrahydrofolate cyclohydrolase: BOX17_14945.
(4) 10-Formyltetrahydrofolate => Tetrahydrofolate. Tetrahydrofolate + Formate + ATP <=> ADP + Orthophosphate + 10-Formyltetrahydrofolate (R00943, EC 6.3.4.3). Catalysed by formate--tetrahydrofolate ligase: BOX17_02065.
